MAG1 (Sahak212/metabolic_models), a genome-scale metabolic model of an organism or community that the file does not name: subsystems with one or two reactions (part 1 of 4)

glycolate and glyoxylate degradation I
- 2 Glyoxalate + H+ -> CO2 + Tartronate semialdehyde in the cytosol. glyoxylate carboxy-lyase (dimerizing; tartronate-semialdehyde-forming) (EC 4.1.1.47), encoded by gnl_Prokka_MAG1_2_2293949_2292282.

pyruvate fermentation to (R)-acetoin I
- H+ + Pyruvate + TPP -> CO2 + 2-Hydroxyethyl-ThPP in the cytosol. pyruvate:thiamin diphosphate acetaldehydetransferase (decarboxylating) (EC 4.1.1.1), encoded by gnl_Prokka_MAG1_2_2293949_2292282.

pyruvate fermentation to (R)-acetoin II
- H+ + Pyruvate + TPP -> CO2 + 2-Hydroxyethyl-ThPP in the cytosol. pyruvate:thiamin diphosphate acetaldehydetransferase (decarboxylating) (EC 4.1.1.1), encoded by gnl_Prokka_MAG1_2_2293949_2292282.

pyruvate fermentation to (S)-acetoin
- H+ + Pyruvate + TPP -> CO2 + 2-Hydroxyethyl-ThPP in the cytosol. pyruvate:thiamin diphosphate acetaldehydetransferase (decarboxylating) (EC 4.1.1.1), encoded by gnl_Prokka_MAG1_2_2293949_2292282.

pyruvate decarboxylation to acetyl CoA
- H+ + Pyruvate + TPP -> CO2 + 2-Hydroxyethyl-ThPP in the cytosol. pyruvate:thiamin diphosphate acetaldehydetransferase (decarboxylating) (EC 4.1.1.1), encoded by gnl_Prokka_MAG1_2_2293949_2292282.

dipyrromethane cofactor biosynthesis
- H2O + 4 Porphobilinogen -> 4 NH3 + Hydroxymethylbilane in the cytosol. porphobilinogen:(4-[2-carboxyethyl]-3-[carboxymethyl]pyrrol-2-yl)methyltransferase (hydrolysing) (EC 2.5.1.61, 4.3.1.8), encoded by gnl_Prokka_MAG1_2_1751609_1750767.

PWY2B4Q-9
- H2O + ATP -> H+ + ADP + Phosphate in the cytosol. ATP phosphohydrolase (protein-secreting) (EC 7.6.2.2, 3.6.3.44), encoded by (gnl_Prokka_MAG1_2_651188_649491 and (gnl_Prokka_MAG1_2_649444_648623 or gnl_Prokka_MAG1_2_648529_648083)) or gnl_Prokka_MAG1_2_2340914_2339175 or gnl_Prokka_MAG1_2_1396673_1398268 or gnl_Prokka_MAG1_2_252929_254644 or gnl_Prokka_MAG1_2_593463_594233 or gnl_Prokka_MAG1_2_75781_76536 or gnl_Prokka_MAG1_2_1633705_1632641 or gnl_Prokka_MAG1_2_1855106_1856044 or gnl_Prokka_MAG1_2_1643578_1642508 or gnl_Prokka_MAG1_2_671776_672822 or gnl_Prokka_MAG1_2_1854165_1855076 or gnl_Prokka_MAG1_2_2092457_2091567 or gnl_Prokka_MAG1_2_2383284_2384222 or gnl_Prokka_MAG1_2_2384218_2384988 or gnl_Prokka_MAG1_2_1266027_1266935 or gnl_Prokka_MAG1_2_343070_344260 or gnl_Prokka_MAG1_2_1593229_1592537.

arsenate detoxification III (mycothiol)
- H2O + ATP -> H+ + ADP + Phosphate in the cytosol. ATP phosphohydrolase (protein-secreting) (EC 7.6.2.2, 3.6.3.44), encoded by (gnl_Prokka_MAG1_2_651188_649491 and (gnl_Prokka_MAG1_2_649444_648623 or gnl_Prokka_MAG1_2_648529_648083)) or gnl_Prokka_MAG1_2_2340914_2339175 or gnl_Prokka_MAG1_2_1396673_1398268 or gnl_Prokka_MAG1_2_252929_254644 or gnl_Prokka_MAG1_2_593463_594233 or gnl_Prokka_MAG1_2_75781_76536 or gnl_Prokka_MAG1_2_1633705_1632641 or gnl_Prokka_MAG1_2_1855106_1856044 or gnl_Prokka_MAG1_2_1643578_1642508 or gnl_Prokka_MAG1_2_671776_672822 or gnl_Prokka_MAG1_2_1854165_1855076 or gnl_Prokka_MAG1_2_2092457_2091567 or gnl_Prokka_MAG1_2_2383284_2384222 or gnl_Prokka_MAG1_2_2384218_2384988 or gnl_Prokka_MAG1_2_1266027_1266935 or gnl_Prokka_MAG1_2_343070_344260 or gnl_Prokka_MAG1_2_1593229_1592537.
- H2O [cytosol] + ATP [cytosol] + fe3 [extracellular space] -> H+ [cytosol] + ADP [cytosol] + Phosphate [cytosol] + fe3 [cytosol]. ATP phosphohydrolase (ferric-ion-transporting) (EC 3.6.3.30, 7.2.2.e), encoded by gnl_Prokka_MAG1_2_1651573_1653978 or gnl_Prokka_MAG1_2_1016564_1014132 or gnl_Prokka_MAG1_2_1081804_1080737 or gnl_Prokka_MAG1_2_671776_672816 or gnl_Prokka_MAG1_2_2340872_2339139 or gnl_Prokka_MAG1_2_692695_694221.

oleandomycin activation/inactivation
- H2O + ATP -> H+ + ADP + Phosphate in the cytosol. ATP phosphohydrolase (protein-secreting) (EC 7.6.2.2, 3.6.3.44), encoded by (gnl_Prokka_MAG1_2_651188_649491 and (gnl_Prokka_MAG1_2_649444_648623 or gnl_Prokka_MAG1_2_648529_648083)) or gnl_Prokka_MAG1_2_2340914_2339175 or gnl_Prokka_MAG1_2_1396673_1398268 or gnl_Prokka_MAG1_2_252929_254644 or gnl_Prokka_MAG1_2_593463_594233 or gnl_Prokka_MAG1_2_75781_76536 or gnl_Prokka_MAG1_2_1633705_1632641 or gnl_Prokka_MAG1_2_1855106_1856044 or gnl_Prokka_MAG1_2_1643578_1642508 or gnl_Prokka_MAG1_2_671776_672822 or gnl_Prokka_MAG1_2_1854165_1855076 or gnl_Prokka_MAG1_2_2092457_2091567 or gnl_Prokka_MAG1_2_2383284_2384222 or gnl_Prokka_MAG1_2_2384218_2384988 or gnl_Prokka_MAG1_2_1266027_1266935 or gnl_Prokka_MAG1_2_343070_344260 or gnl_Prokka_MAG1_2_1593229_1592537.
- H2O [cytosol] + ATP [cytosol] + Puromycin [cytosol] -> H+ [cytosol] + ADP [cytosol] + Phosphate [cytosol] + Puromycin [extracellular space]. xenobiotic-transporting ATPase (EC 7.6.2.2, 3.6.3.44), encoded by gnl_Prokka_MAG1_2_2340914_2339175.

ATP biosynthesis
- H2O + ATP -> H+ + ADP + Phosphate in the cytosol. ATP phosphohydrolase (protein-secreting) (EC 7.6.2.2, 3.6.3.44), encoded by (gnl_Prokka_MAG1_2_651188_649491 and (gnl_Prokka_MAG1_2_649444_648623 or gnl_Prokka_MAG1_2_648529_648083)) or gnl_Prokka_MAG1_2_2340914_2339175 or gnl_Prokka_MAG1_2_1396673_1398268 or gnl_Prokka_MAG1_2_252929_254644 or gnl_Prokka_MAG1_2_593463_594233 or gnl_Prokka_MAG1_2_75781_76536 or gnl_Prokka_MAG1_2_1633705_1632641 or gnl_Prokka_MAG1_2_1855106_1856044 or gnl_Prokka_MAG1_2_1643578_1642508 or gnl_Prokka_MAG1_2_671776_672822 or gnl_Prokka_MAG1_2_1854165_1855076 or gnl_Prokka_MAG1_2_2092457_2091567 or gnl_Prokka_MAG1_2_2383284_2384222 or gnl_Prokka_MAG1_2_2384218_2384988 or gnl_Prokka_MAG1_2_1266027_1266935 or gnl_Prokka_MAG1_2_343070_344260 or gnl_Prokka_MAG1_2_1593229_1592537.

arsenate detoxification II
- H2O + ATP -> H+ + ADP + Phosphate in the cytosol. ATP phosphohydrolase (protein-secreting) (EC 7.6.2.2, 3.6.3.44), encoded by (gnl_Prokka_MAG1_2_651188_649491 and (gnl_Prokka_MAG1_2_649444_648623 or gnl_Prokka_MAG1_2_648529_648083)) or gnl_Prokka_MAG1_2_2340914_2339175 or gnl_Prokka_MAG1_2_1396673_1398268 or gnl_Prokka_MAG1_2_252929_254644 or gnl_Prokka_MAG1_2_593463_594233 or gnl_Prokka_MAG1_2_75781_76536 or gnl_Prokka_MAG1_2_1633705_1632641 or gnl_Prokka_MAG1_2_1855106_1856044 or gnl_Prokka_MAG1_2_1643578_1642508 or gnl_Prokka_MAG1_2_671776_672822 or gnl_Prokka_MAG1_2_1854165_1855076 or gnl_Prokka_MAG1_2_2092457_2091567 or gnl_Prokka_MAG1_2_2383284_2384222 or gnl_Prokka_MAG1_2_2384218_2384988 or gnl_Prokka_MAG1_2_1266027_1266935 or gnl_Prokka_MAG1_2_343070_344260 or gnl_Prokka_MAG1_2_1593229_1592537.
- H2O [cytosol] + ATP [cytosol] + fe3 [extracellular space] -> H+ [cytosol] + ADP [cytosol] + Phosphate [cytosol] + fe3 [cytosol]. ATP phosphohydrolase (ferric-ion-transporting) (EC 3.6.3.30, 7.2.2.e), encoded by gnl_Prokka_MAG1_2_1651573_1653978 or gnl_Prokka_MAG1_2_1016564_1014132 or gnl_Prokka_MAG1_2_1081804_1080737 or gnl_Prokka_MAG1_2_671776_672816 or gnl_Prokka_MAG1_2_2340872_2339139 or gnl_Prokka_MAG1_2_692695_694221.

roxarsone degradation I
- H2O + ATP -> H+ + ADP + Phosphate in the cytosol. ATP phosphohydrolase (protein-secreting) (EC 7.6.2.2, 3.6.3.44), encoded by (gnl_Prokka_MAG1_2_651188_649491 and (gnl_Prokka_MAG1_2_649444_648623 or gnl_Prokka_MAG1_2_648529_648083)) or gnl_Prokka_MAG1_2_2340914_2339175 or gnl_Prokka_MAG1_2_1396673_1398268 or gnl_Prokka_MAG1_2_252929_254644 or gnl_Prokka_MAG1_2_593463_594233 or gnl_Prokka_MAG1_2_75781_76536 or gnl_Prokka_MAG1_2_1633705_1632641 or gnl_Prokka_MAG1_2_1855106_1856044 or gnl_Prokka_MAG1_2_1643578_1642508 or gnl_Prokka_MAG1_2_671776_672822 or gnl_Prokka_MAG1_2_1854165_1855076 or gnl_Prokka_MAG1_2_2092457_2091567 or gnl_Prokka_MAG1_2_2383284_2384222 or gnl_Prokka_MAG1_2_2384218_2384988 or gnl_Prokka_MAG1_2_1266027_1266935 or gnl_Prokka_MAG1_2_343070_344260 or gnl_Prokka_MAG1_2_1593229_1592537.
- H2O [cytosol] + ATP [cytosol] + fe3 [extracellular space] -> H+ [cytosol] + ADP [cytosol] + Phosphate [cytosol] + fe3 [cytosol]. ATP phosphohydrolase (ferric-ion-transporting) (EC 3.6.3.30, 7.2.2.e), encoded by gnl_Prokka_MAG1_2_1651573_1653978 or gnl_Prokka_MAG1_2_1016564_1014132 or gnl_Prokka_MAG1_2_1081804_1080737 or gnl_Prokka_MAG1_2_671776_672816 or gnl_Prokka_MAG1_2_2340872_2339139 or gnl_Prokka_MAG1_2_692695_694221.

PWY-8421
- H2O + ATP -> H+ + ADP + Phosphate in the cytosol. ATP phosphohydrolase (protein-secreting) (EC 7.6.2.2, 3.6.3.44), encoded by (gnl_Prokka_MAG1_2_651188_649491 and (gnl_Prokka_MAG1_2_649444_648623 or gnl_Prokka_MAG1_2_648529_648083)) or gnl_Prokka_MAG1_2_2340914_2339175 or gnl_Prokka_MAG1_2_1396673_1398268 or gnl_Prokka_MAG1_2_252929_254644 or gnl_Prokka_MAG1_2_593463_594233 or gnl_Prokka_MAG1_2_75781_76536 or gnl_Prokka_MAG1_2_1633705_1632641 or gnl_Prokka_MAG1_2_1855106_1856044 or gnl_Prokka_MAG1_2_1643578_1642508 or gnl_Prokka_MAG1_2_671776_672822 or gnl_Prokka_MAG1_2_1854165_1855076 or gnl_Prokka_MAG1_2_2092457_2091567 or gnl_Prokka_MAG1_2_2383284_2384222 or gnl_Prokka_MAG1_2_2384218_2384988 or gnl_Prokka_MAG1_2_1266027_1266935 or gnl_Prokka_MAG1_2_343070_344260 or gnl_Prokka_MAG1_2_1593229_1592537.

PWY-8422
- H2O + ATP -> H+ + ADP + Phosphate in the cytosol. ATP phosphohydrolase (protein-secreting) (EC 7.6.2.2, 3.6.3.44), encoded by (gnl_Prokka_MAG1_2_651188_649491 and (gnl_Prokka_MAG1_2_649444_648623 or gnl_Prokka_MAG1_2_648529_648083)) or gnl_Prokka_MAG1_2_2340914_2339175 or gnl_Prokka_MAG1_2_1396673_1398268 or gnl_Prokka_MAG1_2_252929_254644 or gnl_Prokka_MAG1_2_593463_594233 or gnl_Prokka_MAG1_2_75781_76536 or gnl_Prokka_MAG1_2_1633705_1632641 or gnl_Prokka_MAG1_2_1855106_1856044 or gnl_Prokka_MAG1_2_1643578_1642508 or gnl_Prokka_MAG1_2_671776_672822 or gnl_Prokka_MAG1_2_1854165_1855076 or gnl_Prokka_MAG1_2_2092457_2091567 or gnl_Prokka_MAG1_2_2383284_2384222 or gnl_Prokka_MAG1_2_2384218_2384988 or gnl_Prokka_MAG1_2_1266027_1266935 or gnl_Prokka_MAG1_2_343070_344260 or gnl_Prokka_MAG1_2_1593229_1592537.

PWY-8423
- H2O + ATP -> H+ + ADP + Phosphate in the cytosol. ATP phosphohydrolase (protein-secreting) (EC 7.6.2.2, 3.6.3.44), encoded by (gnl_Prokka_MAG1_2_651188_649491 and (gnl_Prokka_MAG1_2_649444_648623 or gnl_Prokka_MAG1_2_648529_648083)) or gnl_Prokka_MAG1_2_2340914_2339175 or gnl_Prokka_MAG1_2_1396673_1398268 or gnl_Prokka_MAG1_2_252929_254644 or gnl_Prokka_MAG1_2_593463_594233 or gnl_Prokka_MAG1_2_75781_76536 or gnl_Prokka_MAG1_2_1633705_1632641 or gnl_Prokka_MAG1_2_1855106_1856044 or gnl_Prokka_MAG1_2_1643578_1642508 or gnl_Prokka_MAG1_2_671776_672822 or gnl_Prokka_MAG1_2_1854165_1855076 or gnl_Prokka_MAG1_2_2092457_2091567 or gnl_Prokka_MAG1_2_2383284_2384222 or gnl_Prokka_MAG1_2_2384218_2384988 or gnl_Prokka_MAG1_2_1266027_1266935 or gnl_Prokka_MAG1_2_343070_344260 or gnl_Prokka_MAG1_2_1593229_1592537.

PI-ABC-TRANS
- H2O + ATP -> H+ + ADP + Phosphate in the cytosol. ATP phosphohydrolase (protein-secreting) (EC 7.6.2.2, 3.6.3.44), encoded by (gnl_Prokka_MAG1_2_651188_649491 and (gnl_Prokka_MAG1_2_649444_648623 or gnl_Prokka_MAG1_2_648529_648083)) or gnl_Prokka_MAG1_2_2340914_2339175 or gnl_Prokka_MAG1_2_1396673_1398268 or gnl_Prokka_MAG1_2_252929_254644 or gnl_Prokka_MAG1_2_593463_594233 or gnl_Prokka_MAG1_2_75781_76536 or gnl_Prokka_MAG1_2_1633705_1632641 or gnl_Prokka_MAG1_2_1855106_1856044 or gnl_Prokka_MAG1_2_1643578_1642508 or gnl_Prokka_MAG1_2_671776_672822 or gnl_Prokka_MAG1_2_1854165_1855076 or gnl_Prokka_MAG1_2_2092457_2091567 or gnl_Prokka_MAG1_2_2383284_2384222 or gnl_Prokka_MAG1_2_2384218_2384988 or gnl_Prokka_MAG1_2_1266027_1266935 or gnl_Prokka_MAG1_2_343070_344260 or gnl_Prokka_MAG1_2_1593229_1592537.
- H2O [cytosol] + ATP [cytosol] + Phosphate [extracellular space] -> H+ [cytosol] + ADP [cytosol] + 2 Phosphate [cytosol]. phosphate-transporting ATPase (EC 3.6.3.27, 3.A.1.7.-, 7.3.2.1), encoded by gnl_Prokka_MAG1_2_75781_76536 or gnl_Prokka_MAG1_2_671776_672816.

NA-F0F1ATPSYN
- H2O + ATP -> H+ + ADP + Phosphate in the cytosol. ATP phosphohydrolase (protein-secreting) (EC 7.6.2.2, 3.6.3.44), encoded by (gnl_Prokka_MAG1_2_651188_649491 and (gnl_Prokka_MAG1_2_649444_648623 or gnl_Prokka_MAG1_2_648529_648083)) or gnl_Prokka_MAG1_2_2340914_2339175 or gnl_Prokka_MAG1_2_1396673_1398268 or gnl_Prokka_MAG1_2_252929_254644 or gnl_Prokka_MAG1_2_593463_594233 or gnl_Prokka_MAG1_2_75781_76536 or gnl_Prokka_MAG1_2_1633705_1632641 or gnl_Prokka_MAG1_2_1855106_1856044 or gnl_Prokka_MAG1_2_1643578_1642508 or gnl_Prokka_MAG1_2_671776_672822 or gnl_Prokka_MAG1_2_1854165_1855076 or gnl_Prokka_MAG1_2_2092457_2091567 or gnl_Prokka_MAG1_2_2383284_2384222 or gnl_Prokka_MAG1_2_2384218_2384988 or gnl_Prokka_MAG1_2_1266027_1266935 or gnl_Prokka_MAG1_2_343070_344260 or gnl_Prokka_MAG1_2_1593229_1592537.

L-glutamate biosynthesis IV
- NAD + 2 L-Glutamate <-> H+ + NADH + 2-Oxoglutarate + L-Glutamine in the cytosol. L-glutamate:NAD+ oxidoreductase (transaminating) (EC 1.4.1.14), encoded by gnl_Prokka_MAG1_2_311695_313002.

glutathione-peroxide redox reactions
- NAD + 2 GSH <-> H+ + NADH + Oxidized glutathione in the cytosol. glutathione:NAD+ oxidoreductase (EC 1.8.1.7, 1.6.4.2), encoded by gnl_Prokka_MAG1_2_921468_920173.
- 2 GSH + NADP <-> H+ + Oxidized glutathione + NADPH in the cytosol. glutathione:NADP+ oxidoreductase (EC 1.8.1.7, 1.6.4.2), encoded by gnl_Prokka_MAG1_2_921468_920173.

L-glutamine degradation II
- H+ + 2-Oxoglutarate + L-Glutamine + NADPH -> 2 L-Glutamate + NADP in the cytosol. L-Glutamate:NADP+ oxidoreductase (transaminating) (EC 1.4.1.13, 2.6.1.53), encoded by gnl_Prokka_MAG1_2_1530740_1532230.

NAD biosynthesis III (from nicotinamide)
- ATP + Nicotinamide ribonucleotide <-> NAD + PPi in the cytosol. ATP:nicotinamide-nucleotide adenylyltransferase (EC 2.7.7.1), encoded by gnl_Prokka_MAG1_2_1843439_1843942.
- ATP + Nicotinate ribonucleotide <-> PPi + Deamido-NAD in the cytosol. ATP:nicotinamide-nucleotide adenylyltransferase (EC 2.7.7.1), encoded by gnl_Prokka_MAG1_2_1843439_1843942.

NAD salvage pathway IV (from nicotinamide riboside)
- ATP + Nicotinamide ribonucleotide <-> NAD + PPi in the cytosol. ATP:nicotinamide-nucleotide adenylyltransferase (EC 2.7.7.1), encoded by gnl_Prokka_MAG1_2_1843439_1843942.
- ATP + Nicotinate ribonucleotide <-> PPi + Deamido-NAD in the cytosol. ATP:nicotinamide-nucleotide adenylyltransferase (EC 2.7.7.1), encoded by gnl_Prokka_MAG1_2_1843439_1843942.

flavin biosynthesis IV (mammalian)
- Riboflavin + ATP -> H+ + ADP + FMN in the cytosol. ATP:riboflavin 5'-phosphotransferase (EC 2.7.1.26), no gene assigned.
- ATP + FMN <-> PPi + FAD in the cytosol. ATP:FMN adenylyltransferase (EC 2.7.7.2), encoded by gnl_Prokka_MAG1_2_1310506_1310949.

L-methionine degradation I (to L-homocysteine)
- H2O + ATP + L-Methionine -> H+ + Phosphate + PPi + S-Adenosyl-L-methionine in the cytosol. ATP:L-methionine S-adenosyltransferase (EC 2.5.1.6, 2.4.2.13), encoded by gnl_Prokka_MAG1_2_601887_603086.
- H2O + ATP + Selenomethionine -> H+ + Phosphate + PPi + Se-Adenosylselenomethionine in the cytosol. ATP:L-selenomethione S-adenosyltransferase (EC 2.5.1.6, 2.4.2.13), encoded by gnl_Prokka_MAG1_2_601887_603086.

2'-deoxymugineic acid phytosiderophore biosynthesis
- H2O + ATP + L-Methionine -> H+ + Phosphate + PPi + S-Adenosyl-L-methionine in the cytosol. ATP:L-methionine S-adenosyltransferase (EC 2.5.1.6, 2.4.2.13), encoded by gnl_Prokka_MAG1_2_601887_603086.
- H2O + ATP + Selenomethionine -> H+ + Phosphate + PPi + Se-Adenosylselenomethionine in the cytosol. ATP:L-selenomethione S-adenosyltransferase (EC 2.5.1.6, 2.4.2.13), encoded by gnl_Prokka_MAG1_2_601887_603086.

S-adenosyl-L-methionine biosynthesis
- H2O + ATP + L-Methionine -> H+ + Phosphate + PPi + S-Adenosyl-L-methionine in the cytosol. ATP:L-methionine S-adenosyltransferase (EC 2.5.1.6, 2.4.2.13), encoded by gnl_Prokka_MAG1_2_601887_603086.
- H2O + ATP + Selenomethionine -> H+ + Phosphate + PPi + Se-Adenosylselenomethionine in the cytosol. ATP:L-selenomethione S-adenosyltransferase (EC 2.5.1.6, 2.4.2.13), encoded by gnl_Prokka_MAG1_2_601887_603086.

L-lactaldehyde degradation (aerobic)
- H2O + NAD + 2-Oxopropanal -> 2 H+ + Pyruvate + NADH in the cytosol. Pyruvaldehyde:NAD+ oxidoreductase (EC 1.2.1.22), encoded by gnl_Prokka_MAG1_2_1930216_1931697.
- H2O + NAD + L-Lactaldehyde -> 2 H+ + NADH + L-Lactate in the cytosol. (S)-lactaldehyde:NAD+ oxidoreductase (EC 1.2.1.21), encoded by gnl_Prokka_MAG1_2_1930216_1931697.

methylglyoxal degradation VII
- H2O + NAD + 2-Oxopropanal -> 2 H+ + Pyruvate + NADH in the cytosol. Pyruvaldehyde:NAD+ oxidoreductase (EC 1.2.1.22), encoded by gnl_Prokka_MAG1_2_1930216_1931697.

methylglyoxal degradation V
- H2O + NAD + 2-Oxopropanal -> 2 H+ + Pyruvate + NADH in the cytosol. Pyruvaldehyde:NAD+ oxidoreductase (EC 1.2.1.22), encoded by gnl_Prokka_MAG1_2_1930216_1931697.
- H2O + NAD + L-Lactaldehyde -> 2 H+ + NADH + L-Lactate in the cytosol. (S)-lactaldehyde:NAD+ oxidoreductase (EC 1.2.1.21), encoded by gnl_Prokka_MAG1_2_1930216_1931697.

L-rhamnose degradation II
- H2O + NAD + 2-Oxopropanal -> 2 H+ + Pyruvate + NADH in the cytosol. Pyruvaldehyde:NAD+ oxidoreductase (EC 1.2.1.22), encoded by gnl_Prokka_MAG1_2_1930216_1931697.
- H2O + NAD + L-Lactaldehyde -> 2 H+ + NADH + L-Lactate in the cytosol. (S)-lactaldehyde:NAD+ oxidoreductase (EC 1.2.1.21), encoded by gnl_Prokka_MAG1_2_1930216_1931697.

D-malate degradation
- NAD + D-Malate -> CO2 + Pyruvate + NADH in the cytosol. (R)-Malate:NAD+ oxidoreductase (decarboxylating) (EC 1.1.1.83), encoded by gnl_Prokka_MAG1_2_1159962_1160912 or gnl_Prokka_MAG1_2_464156_465268.

gentisate degradation II
- NAD + D-Malate -> CO2 + Pyruvate + NADH in the cytosol. (R)-Malate:NAD+ oxidoreductase (decarboxylating) (EC 1.1.1.83), encoded by gnl_Prokka_MAG1_2_1159962_1160912 or gnl_Prokka_MAG1_2_464156_465268.

C4 photosynthetic carbon assimilation cycle, NADP-ME type
- CO2 + H2O + Phosphoenolpyruvate -> H+ + Phosphate + Oxaloacetate in the cytosol. phosphate:oxaloacetate carboxy-lyase (adding phosphate;phosphoenolpyruvate-forming) (EC 4.1.1.31), encoded by gnl_Prokka_MAG1_2_87019_85568.
- H+ + Oxaloacetate -> CO2 + Pyruvate in the cytosol. oxaloacetate carboxy-lyase (pyruvate-forming) (EC 4.1.1.112, 4.1.1.3, 7.2.4.2), encoded by gnl_Prokka_MAG1_2_510306_508606.

L-malate degradation II
- H+ + Oxaloacetate -> CO2 + Pyruvate in the cytosol. oxaloacetate carboxy-lyase (pyruvate-forming) (EC 4.1.1.112, 4.1.1.3, 7.2.4.2), encoded by gnl_Prokka_MAG1_2_510306_508606.

acetate and ATP formation from acetyl-CoA II
- ATP + CoA + Acetate <-> ADP + Phosphate + Acetyl-CoA in the cytosol. Acetate:CoA ligase (ADP-forming) (EC 6.2.1.13), encoded by gnl_Prokka_MAG1_2_1608451_1609764 or gnl_Prokka_MAG1_2_930222_928918.
- ATP + CoA + Propionate <-> ADP + Phosphate + Propionyl-CoA in the cytosol. Propanoate:CoA ligase (ADP-forming) (EC 6.2.1.13), encoded by gnl_Prokka_MAG1_2_1608451_1609764 or gnl_Prokka_MAG1_2_930222_928918.

acetoacetate degradation (to acetyl CoA)
- 2 Acetyl-CoA <-> CoA + Acetoacetyl-CoA in the cytosol. Acetyl-CoA:acetyl-CoA C-acetyltransferase (EC 2.3.1.16, 2.3.1.9), encoded by gnl_Prokka_MAG1_2_891687_890530.
- Acetyl-CoA + Butyryl-CoA <-> CoA + 3-Oxohexanoyl-CoA in the cytosol. butanoyl-CoA:acetyl-CoA C-butanoyltransferase (EC 2.3.1.16), encoded by gnl_Prokka_MAG1_2_891687_890530.

L-glutamate degradation V (via hydroxyglutarate)
- 2 Acetyl-CoA <-> CoA + Acetoacetyl-CoA in the cytosol. Acetyl-CoA:acetyl-CoA C-acetyltransferase (EC 2.3.1.16, 2.3.1.9), encoded by gnl_Prokka_MAG1_2_891687_890530.
- Acetyl-CoA + Butyryl-CoA <-> CoA + 3-Oxohexanoyl-CoA in the cytosol. butanoyl-CoA:acetyl-CoA C-butanoyltransferase (EC 2.3.1.16), encoded by gnl_Prokka_MAG1_2_891687_890530.

L-lysine fermentation to acetate and butanoate
- 2 Acetyl-CoA <-> CoA + Acetoacetyl-CoA in the cytosol. Acetyl-CoA:acetyl-CoA C-acetyltransferase (EC 2.3.1.16, 2.3.1.9), encoded by gnl_Prokka_MAG1_2_891687_890530.
- Acetyl-CoA + Butyryl-CoA <-> CoA + 3-Oxohexanoyl-CoA in the cytosol. butanoyl-CoA:acetyl-CoA C-butanoyltransferase (EC 2.3.1.16), encoded by gnl_Prokka_MAG1_2_891687_890530.

polyhydroxybutanoate biosynthesis
- 2 Acetyl-CoA <-> CoA + Acetoacetyl-CoA in the cytosol. Acetyl-CoA:acetyl-CoA C-acetyltransferase (EC 2.3.1.16, 2.3.1.9), encoded by gnl_Prokka_MAG1_2_891687_890530.
- Acetyl-CoA + Butyryl-CoA <-> CoA + 3-Oxohexanoyl-CoA in the cytosol. butanoyl-CoA:acetyl-CoA C-butanoyltransferase (EC 2.3.1.16), encoded by gnl_Prokka_MAG1_2_891687_890530.

glutaryl-CoA degradation
- 2 Acetyl-CoA <-> CoA + Acetoacetyl-CoA in the cytosol. Acetyl-CoA:acetyl-CoA C-acetyltransferase (EC 2.3.1.16, 2.3.1.9), encoded by gnl_Prokka_MAG1_2_891687_890530.
- Acetyl-CoA + Butyryl-CoA <-> CoA + 3-Oxohexanoyl-CoA in the cytosol. butanoyl-CoA:acetyl-CoA C-butanoyltransferase (EC 2.3.1.16), encoded by gnl_Prokka_MAG1_2_891687_890530.

ethylmalonyl-CoA pathway
- 2 Acetyl-CoA <-> CoA + Acetoacetyl-CoA in the cytosol. Acetyl-CoA:acetyl-CoA C-acetyltransferase (EC 2.3.1.16, 2.3.1.9), encoded by gnl_Prokka_MAG1_2_891687_890530.
- Acetyl-CoA + Butyryl-CoA <-> CoA + 3-Oxohexanoyl-CoA in the cytosol. butanoyl-CoA:acetyl-CoA C-butanoyltransferase (EC 2.3.1.16), encoded by gnl_Prokka_MAG1_2_891687_890530.

ketolysis
- 2 Acetyl-CoA <-> CoA + Acetoacetyl-CoA in the cytosol. Acetyl-CoA:acetyl-CoA C-acetyltransferase (EC 2.3.1.16, 2.3.1.9), encoded by gnl_Prokka_MAG1_2_891687_890530.
- Acetyl-CoA + Butyryl-CoA <-> CoA + 3-Oxohexanoyl-CoA in the cytosol. butanoyl-CoA:acetyl-CoA C-butanoyltransferase (EC 2.3.1.16), encoded by gnl_Prokka_MAG1_2_891687_890530.

pyruvate fermentation to butanol II (engineered)
- 2 Acetyl-CoA <-> CoA + Acetoacetyl-CoA in the cytosol. Acetyl-CoA:acetyl-CoA C-acetyltransferase (EC 2.3.1.16, 2.3.1.9), encoded by gnl_Prokka_MAG1_2_891687_890530.
- Acetyl-CoA + Butyryl-CoA <-> CoA + 3-Oxohexanoyl-CoA in the cytosol. butanoyl-CoA:acetyl-CoA C-butanoyltransferase (EC 2.3.1.16), encoded by gnl_Prokka_MAG1_2_891687_890530.

(R)- and (S)-3-hydroxybutanoate biosynthesis (engineered)
- 2 Acetyl-CoA <-> CoA + Acetoacetyl-CoA in the cytosol. Acetyl-CoA:acetyl-CoA C-acetyltransferase (EC 2.3.1.16, 2.3.1.9), encoded by gnl_Prokka_MAG1_2_891687_890530.
- Acetyl-CoA + Butyryl-CoA <-> CoA + 3-Oxohexanoyl-CoA in the cytosol. butanoyl-CoA:acetyl-CoA C-butanoyltransferase (EC 2.3.1.16), encoded by gnl_Prokka_MAG1_2_891687_890530.

2-methylpropene degradation
- 2 Acetyl-CoA <-> CoA + Acetoacetyl-CoA in the cytosol. Acetyl-CoA:acetyl-CoA C-acetyltransferase (EC 2.3.1.16, 2.3.1.9), encoded by gnl_Prokka_MAG1_2_891687_890530.
- Acetyl-CoA + Butyryl-CoA <-> CoA + 3-Oxohexanoyl-CoA in the cytosol. butanoyl-CoA:acetyl-CoA C-butanoyltransferase (EC 2.3.1.16), encoded by gnl_Prokka_MAG1_2_891687_890530.

methyl tert-butyl ether degradation
- 2 Acetyl-CoA <-> CoA + Acetoacetyl-CoA in the cytosol. Acetyl-CoA:acetyl-CoA C-acetyltransferase (EC 2.3.1.16, 2.3.1.9), encoded by gnl_Prokka_MAG1_2_891687_890530.
- Acetyl-CoA + Butyryl-CoA <-> CoA + 3-Oxohexanoyl-CoA in the cytosol. butanoyl-CoA:acetyl-CoA C-butanoyltransferase (EC 2.3.1.16), encoded by gnl_Prokka_MAG1_2_891687_890530.

PWY-8425
- 2 Acetyl-CoA <-> CoA + Acetoacetyl-CoA in the cytosol. Acetyl-CoA:acetyl-CoA C-acetyltransferase (EC 2.3.1.16, 2.3.1.9), encoded by gnl_Prokka_MAG1_2_891687_890530.
- Acetyl-CoA + Butyryl-CoA <-> CoA + 3-Oxohexanoyl-CoA in the cytosol. butanoyl-CoA:acetyl-CoA C-butanoyltransferase (EC 2.3.1.16), encoded by gnl_Prokka_MAG1_2_891687_890530.

L-glutamine degradation I
- H2O + L-Glutamine -> NH3 + L-Glutamate in the cytosol. L-Glutamine amidohydrolase (EC 6.3.5.5, 2.7.2.9), encoded by (gnl_Prokka_MAG1_2_1735799_1738951 and gnl_Prokka_MAG1_2_1734771_1735763) or gnl_Prokka_MAG1_2_1403959_1405149.
- H2O + D-Glutamine -> NH3 + D-Glutamate in the cytosol. D-Glutamine amidohydrolase (EC 3.5.1.38, 3.5.1.2), no gene assigned.

L-glutamate biosynthesis I
- H2O + L-Glutamine -> NH3 + L-Glutamate in the cytosol. L-Glutamine amidohydrolase (EC 6.3.5.5, 2.7.2.9), encoded by (gnl_Prokka_MAG1_2_1735799_1738951 and gnl_Prokka_MAG1_2_1734771_1735763) or gnl_Prokka_MAG1_2_1403959_1405149.
- H2O + D-Glutamine -> NH3 + D-Glutamate in the cytosol. D-Glutamine amidohydrolase (EC 3.5.1.38, 3.5.1.2), no gene assigned.

L-alanine degradation II (to D-lactate)
- 2-Oxoglutarate + L-Alanine <-> Pyruvate + L-Glutamate in the cytosol. L-Alanine:2-oxoglutarate aminotransferase (EC 2.6.1.2), encoded by gnl_Prokka_MAG1_2_898472_899629.
- NAD + D-Lactate <-> H+ + Pyruvate + NADH in the cytosol. (R)-Lactate:NAD+ oxidoreductase (EC 1.1.1.28), encoded by gnl_Prokka_MAG1_2_1617006_1618583.

L-alanine degradation III
- 2-Oxoglutarate + L-Alanine <-> Pyruvate + L-Glutamate in the cytosol. L-Alanine:2-oxoglutarate aminotransferase (EC 2.6.1.2), encoded by gnl_Prokka_MAG1_2_898472_899629.

L-alanine biosynthesis II
- 2-Oxoglutarate + L-Alanine <-> Pyruvate + L-Glutamate in the cytosol. L-Alanine:2-oxoglutarate aminotransferase (EC 2.6.1.2), encoded by gnl_Prokka_MAG1_2_898472_899629.

PWY-8189
- 2-Oxoglutarate + L-Alanine <-> Pyruvate + L-Glutamate in the cytosol. L-Alanine:2-oxoglutarate aminotransferase (EC 2.6.1.2), encoded by gnl_Prokka_MAG1_2_898472_899629.
- H+ + CO2 + Acetyl-CoA + 2 Reducedferredoxin <-> Pyruvate + CoA + 2 Oxidizedferredoxin in the cytosol. pyruvate ferredoxin oxidoreductase (EC 1.2.7.1), encoded by (gnl_Prokka_MAG1_2_1409650_1408541 or gnl_Prokka_MAG1_2_2387654_2388802) and (gnl_Prokka_MAG1_2_2388152_2389720 or gnl_Prokka_MAG1_2_1409973_1409647) and gnl_Prokka_MAG1_2_1408545_1408021 and gnl_Prokka_MAG1_2_596590_597669.

trans-4-hydroxy-L-proline degradation II
- H2O + NADP + 2,5-Dioxopentanoate <-> 2 H+ + 2-Oxoglutarate + NADPH in the cytosol. 2,5-dioxopentanoate:NADP+ 5-oxidoreductase (EC 1.2.1.3, 1.1.1.70), encoded by gnl_Prokka_MAG1_2_1930225_1931640.

L-arabinose degradation III
- H2O + NADP + 2,5-Dioxopentanoate <-> 2 H+ + 2-Oxoglutarate + NADPH in the cytosol. 2,5-dioxopentanoate:NADP+ 5-oxidoreductase (EC 1.2.1.3, 1.1.1.70), encoded by gnl_Prokka_MAG1_2_1930225_1931640.

D-arabinose degradation III
- H2O + NADP + 2,5-Dioxopentanoate <-> 2 H+ + 2-Oxoglutarate + NADPH in the cytosol. 2,5-dioxopentanoate:NADP+ 5-oxidoreductase (EC 1.2.1.3, 1.1.1.70), encoded by gnl_Prokka_MAG1_2_1930225_1931640.

D-galacturonate degradation II
- H2O + NADP + 2,5-Dioxopentanoate <-> 2 H+ + 2-Oxoglutarate + NADPH in the cytosol. 2,5-dioxopentanoate:NADP+ 5-oxidoreductase (EC 1.2.1.3, 1.1.1.70), encoded by gnl_Prokka_MAG1_2_1930225_1931640.

D-galactarate degradation II
- H2O + NADP + 2,5-Dioxopentanoate <-> 2 H+ + 2-Oxoglutarate + NADPH in the cytosol. 2,5-dioxopentanoate:NADP+ 5-oxidoreductase (EC 1.2.1.3, 1.1.1.70), encoded by gnl_Prokka_MAG1_2_1930225_1931640.

D-glucarate degradation II
- H2O + NADP + 2,5-Dioxopentanoate <-> 2 H+ + 2-Oxoglutarate + NADPH in the cytosol. 2,5-dioxopentanoate:NADP+ 5-oxidoreductase (EC 1.2.1.3, 1.1.1.70), encoded by gnl_Prokka_MAG1_2_1930225_1931640.

D-glucuronate degradation II
- H2O + NADP + 2,5-Dioxopentanoate <-> 2 H+ + 2-Oxoglutarate + NADPH in the cytosol. 2,5-dioxopentanoate:NADP+ 5-oxidoreductase (EC 1.2.1.3, 1.1.1.70), encoded by gnl_Prokka_MAG1_2_1930225_1931640.

D-xylose degradation III
- H2O + NADP + 2,5-Dioxopentanoate <-> 2 H+ + 2-Oxoglutarate + NADPH in the cytosol. 2,5-dioxopentanoate:NADP+ 5-oxidoreductase (EC 1.2.1.3, 1.1.1.70), encoded by gnl_Prokka_MAG1_2_1930225_1931640.

L-lyxonate degradation
- H2O + NADP + 2,5-Dioxopentanoate <-> 2 H+ + 2-Oxoglutarate + NADPH in the cytosol. 2,5-dioxopentanoate:NADP+ 5-oxidoreductase (EC 1.2.1.3, 1.1.1.70), encoded by gnl_Prokka_MAG1_2_1930225_1931640.

D-xylose degradation V
- H2O + NADP + 2,5-Dioxopentanoate <-> 2 H+ + 2-Oxoglutarate + NADPH in the cytosol. 2,5-dioxopentanoate:NADP+ 5-oxidoreductase (EC 1.2.1.3, 1.1.1.70), encoded by gnl_Prokka_MAG1_2_1930225_1931640.

FeMo cofactor biosynthesis
- H+ + CoA + Homocitrate <-> H2O + 2-Oxoglutarate + Acetyl-CoA in the cytosol. acetyl-CoA:2-oxoglutarate C-acetyltransferase (thioester-hydrolysing, carboxymethyl forming) (EC 2.3.3.14, 4.1.3.21), encoded by gnl_Prokka_MAG1_2_1156352_1157431 or gnl_Prokka_MAG1_2_2295423_2294359 or gnl_Prokka_MAG1_2_370510_369434.

superoxide radicals degradation
- 2 H+ + 2 O2- -> O2 + H2O2 in the cytosol. Superoxide:superoxide oxidoreductase (EC 1.15.1.1), encoded by gnl_Prokka_MAG1_2_152486_153082.

ethylene biosynthesis III (microbes)
- 2 H+ + 2 O2- -> O2 + H2O2 in the cytosol. Superoxide:superoxide oxidoreductase (EC 1.15.1.1), encoded by gnl_Prokka_MAG1_2_152486_153082.

UDP-alpha-D-glucuronate biosynthesis (from UDP-glucose)
- H2O + 2 NAD + UDP-glucose <-> 3 H+ + 2 NADH + UDPglucuronate in the cytosol. UDP-glucose:NAD+ 6-oxidoreductase (EC 1.1.1.22), encoded by gnl_Prokka_MAG1_2_2241474_2240380 or gnl_Prokka_MAG1_2_2212941_2211904.

teichuronic acid biosynthesis (B. subtilis 168)
- H2O + 2 NAD + UDP-glucose <-> 3 H+ + 2 NADH + UDPglucuronate in the cytosol. UDP-glucose:NAD+ 6-oxidoreductase (EC 1.1.1.22), encoded by gnl_Prokka_MAG1_2_2241474_2240380 or gnl_Prokka_MAG1_2_2212941_2211904.
- UDP-N-acetylglucosamine <-> UDP-N-acetyl-D-galactosamine in the cytosol. UDP-N-acetyl-D-glucosamine 4-epimerase (EC 5.1.3.7), encoded by gnl_Prokka_MAG1_2_1486771_1485860 or gnl_Prokka_MAG1_2_57048_57965.

CO2 fixation into oxaloacetate (anaplerotic)
- CO2 + H2O + Phosphoenolpyruvate -> H+ + Phosphate + Oxaloacetate in the cytosol. phosphate:oxaloacetate carboxy-lyase (adding phosphate;phosphoenolpyruvate-forming) (EC 4.1.1.31), encoded by gnl_Prokka_MAG1_2_87019_85568.

glycine biosynthesis III
- Glyoxalate + L-Alanine -> Pyruvate + Glycine in the cytosol. L-Alanine:glyoxylate aminotransferase (EC 2.6.1.44), encoded by gnl_Prokka_MAG1_2_1265429_1264353.

L-alanine degradation I
- L-Alanine <-> D-Alanine in the cytosol. alanine racemase (EC 5.1.1.10, 5.1.1.1), encoded by gnl_Prokka_MAG1_2_1325593_1324469.

ansatrienin biosynthesis
- L-Alanine <-> D-Alanine in the cytosol. alanine racemase (EC 5.1.1.10, 5.1.1.1), encoded by gnl_Prokka_MAG1_2_1325593_1324469.

PWY-8072
- L-Alanine <-> D-Alanine in the cytosol. alanine racemase (EC 5.1.1.10, 5.1.1.1), encoded by gnl_Prokka_MAG1_2_1325593_1324469.

PWY-8443
- L-Alanine <-> D-Alanine in the cytosol. alanine racemase (EC 5.1.1.10, 5.1.1.1), encoded by gnl_Prokka_MAG1_2_1325593_1324469.

UDP-N-acetyl-D-galactosamine biosynthesis I
- UDP-N-acetylglucosamine <-> UDP-N-acetyl-D-galactosamine in the cytosol. UDP-N-acetyl-D-glucosamine 4-epimerase (EC 5.1.3.7), encoded by gnl_Prokka_MAG1_2_1486771_1485860 or gnl_Prokka_MAG1_2_57048_57965.

6-hydroxymethyl-dihydropterin diphosphate biosynthesis III (Chlamydia)
- 3 H2O + GTP -> 3 H+ + Formate + PPi + 2,5-Diamino-6-(5'-phosphoribosylamino)-4-pyrimidineone in the cytosol. GTP 7,8-8,9-dihydrolase (diphosphate-forming) (EC 3.5.4.25), no gene assigned.

L-lysine degradation VI
- 2-Oxoglutarate + L-Lysine <-> L-Glutamate + 2-Aminoadipate 6-semialdehyde in the cytosol. L-Lysine:2-oxoglutarate 6-aminotransferase (EC 2.6.1.36), encoded by gnl_Prokka_MAG1_2_1325593_1324469.

L-lysine degradation V
- L-Lysine <-> D-Lysine in the cytosol. lysine racemase (EC 5.1.1.10, 5.1.1.5), encoded by gnl_Prokka_MAG1_2_1325593_1324469.
- 2-Oxoglutarate + L-2-Aminoadipate <-> L-Glutamate + 2-Oxoadipate in the cytosol. L-2-Aminoadipate:2-oxoglutarate aminotransferase (EC 2.6.1.39), encoded by gnl_Prokka_MAG1_2_579815_578625.

aminopropylcadaverine biosynthesis
- H+ + L-Lysine -> CO2 + Cadaverine in the cytosol. L-lysine carboxy-lyase (cadaverine-forming) (EC 4.1.1.18), encoded by gnl_Prokka_MAG1_2_2326041_2328311.

PWY0-1601
- H+ + L-Lysine -> CO2 + Cadaverine in the cytosol. L-lysine carboxy-lyase (cadaverine-forming) (EC 4.1.1.18), encoded by gnl_Prokka_MAG1_2_2326041_2328311.

lupanine biosynthesis
- H+ + L-Lysine -> CO2 + Cadaverine in the cytosol. L-lysine carboxy-lyase (cadaverine-forming) (EC 4.1.1.18), encoded by gnl_Prokka_MAG1_2_2326041_2328311.

desferrioxamine E biosynthesis
- H+ + L-Lysine -> CO2 + Cadaverine in the cytosol. L-lysine carboxy-lyase (cadaverine-forming) (EC 4.1.1.18), encoded by gnl_Prokka_MAG1_2_2326041_2328311.

desferrioxamine B biosynthesis
- H+ + L-Lysine -> CO2 + Cadaverine in the cytosol. L-lysine carboxy-lyase (cadaverine-forming) (EC 4.1.1.18), encoded by gnl_Prokka_MAG1_2_2326041_2328311.

bisucaberin biosynthesis
- H+ + L-Lysine -> CO2 + Cadaverine in the cytosol. L-lysine carboxy-lyase (cadaverine-forming) (EC 4.1.1.18), encoded by gnl_Prokka_MAG1_2_2326041_2328311.

ectoine biosynthesis
- ATP + L-Aspartate <-> ADP + 4-Phospho-L-aspartate in the cytosol. ATP:L-aspartate 4-phosphotransferase (EC 2.7.2.4), encoded by gnl_Prokka_MAG1_2_692625_691234.
- Phosphate + NADP + L-Aspartate4-semialdehyde <-> H+ + NADPH + 4-Phospho-L-aspartate in the cytosol. L-Aspartate-4-semialdehyde:NADP+ oxidoreductase (phosphorylating) (EC 1.2.1.11), encoded by gnl_Prokka_MAG1_2_36967_37974.

spermidine biosynthesis II
- ATP + L-Aspartate <-> ADP + 4-Phospho-L-aspartate in the cytosol. ATP:L-aspartate 4-phosphotransferase (EC 2.7.2.4), encoded by gnl_Prokka_MAG1_2_692625_691234.
- Phosphate + NADP + L-Aspartate4-semialdehyde <-> H+ + NADPH + 4-Phospho-L-aspartate in the cytosol. L-Aspartate-4-semialdehyde:NADP+ oxidoreductase (phosphorylating) (EC 1.2.1.11), encoded by gnl_Prokka_MAG1_2_36967_37974.

norspermidine biosynthesis
- ATP + L-Aspartate <-> ADP + 4-Phospho-L-aspartate in the cytosol. ATP:L-aspartate 4-phosphotransferase (EC 2.7.2.4), encoded by gnl_Prokka_MAG1_2_692625_691234.
- Phosphate + NADP + L-Aspartate4-semialdehyde <-> H+ + NADPH + 4-Phospho-L-aspartate in the cytosol. L-Aspartate-4-semialdehyde:NADP+ oxidoreductase (phosphorylating) (EC 1.2.1.11), encoded by gnl_Prokka_MAG1_2_36967_37974.

grixazone biosynthesis
- ATP + L-Aspartate <-> ADP + 4-Phospho-L-aspartate in the cytosol. ATP:L-aspartate 4-phosphotransferase (EC 2.7.2.4), encoded by gnl_Prokka_MAG1_2_692625_691234.
- Phosphate + NADP + L-Aspartate4-semialdehyde <-> H+ + NADPH + 4-Phospho-L-aspartate in the cytosol. L-Aspartate-4-semialdehyde:NADP+ oxidoreductase (phosphorylating) (EC 1.2.1.11), encoded by gnl_Prokka_MAG1_2_36967_37974.

cremeomycin biosynthesis
- ATP + L-Aspartate <-> ADP + 4-Phospho-L-aspartate in the cytosol. ATP:L-aspartate 4-phosphotransferase (EC 2.7.2.4), encoded by gnl_Prokka_MAG1_2_692625_691234.
- Phosphate + NADP + L-Aspartate4-semialdehyde <-> H+ + NADPH + 4-Phospho-L-aspartate in the cytosol. L-Aspartate-4-semialdehyde:NADP+ oxidoreductase (phosphorylating) (EC 1.2.1.11), encoded by gnl_Prokka_MAG1_2_36967_37974.

PWY-6559-2
- ATP + L-Aspartate <-> ADP + 4-Phospho-L-aspartate in the cytosol. ATP:L-aspartate 4-phosphotransferase (EC 2.7.2.4), encoded by gnl_Prokka_MAG1_2_692625_691234.
- Phosphate + NADP + L-Aspartate4-semialdehyde <-> H+ + NADPH + 4-Phospho-L-aspartate in the cytosol. L-Aspartate-4-semialdehyde:NADP+ oxidoreductase (phosphorylating) (EC 1.2.1.11), encoded by gnl_Prokka_MAG1_2_36967_37974.

L-asparagine biosynthesis II
- NH3 + ATP + L-Aspartate -> 2 H+ + AMP + PPi + L-Asparagine in the cytosol. L-Aspartate:ammonia ligase (AMP-forming) (EC 6.3.1.1), encoded by gnl_Prokka_MAG1_2_2097085_2098056 or gnl_Prokka_MAG1_2_1403959_1405149.

beta-alanine biosynthesis III
- H+ + L-Aspartate -> CO2 + beta-Alanine in the cytosol. L-aspartate 1-carboxy-lyase (beta-alanine-forming) (EC 4.1.1.11), encoded by gnl_Prokka_MAG1_2_1614623_1613535.

L-histidine degradation II
- H2O + N-Formyl-L-glutamate -> L-Glutamate + Formate in the cytosol. N-Formyl-L-glutamate amidohydrolase (EC 3.5.1.68), encoded by gnl_Prokka_MAG1_2_2288360_2287584.

roseoflavin biosynthesis
- Riboflavin + ATP -> H+ + ADP + FMN in the cytosol. ATP:riboflavin 5'-phosphotransferase (EC 2.7.1.26), no gene assigned.

L-arginine degradation VII (arginase 3 pathway)
- H2O + L-Arginine -> Ornithine + Urea in the cytosol. L-Arginine amidinohydrolase (EC 3.5.3.1), encoded by gnl_Prokka_MAG1_2_275434_274607.

L-arginine degradation VI (arginase 2 pathway)
- H2O + L-Arginine -> Ornithine + Urea in the cytosol. L-Arginine amidinohydrolase (EC 3.5.3.1), encoded by gnl_Prokka_MAG1_2_275434_274607.

canavanine degradation
- H2O + L-Arginine -> Ornithine + Urea in the cytosol. L-Arginine amidinohydrolase (EC 3.5.3.1), encoded by gnl_Prokka_MAG1_2_275434_274607.

putrescine biosynthesis III
- H2O + L-Arginine -> Ornithine + Urea in the cytosol. L-Arginine amidinohydrolase (EC 3.5.3.1), encoded by gnl_Prokka_MAG1_2_275434_274607.

L-Ndelta-acetylornithine biosynthesis
- H2O + L-Arginine -> Ornithine + Urea in the cytosol. L-Arginine amidinohydrolase (EC 3.5.3.1), encoded by gnl_Prokka_MAG1_2_275434_274607.
- 2 H+ + NADH + 4-Hydroxy-L-glutamate <-> H2O + NAD + L-4-Hydroxyglutamatesemialdehyde in the cytosol. L-erythro-4-Hydroxyglutamate:NAD+ oxidoreductase (EC 1.2.1.88, 1.5.1.12), encoded by gnl_Prokka_MAG1_2_1930225_1931640.

PWY-8187
- H2O + L-Arginine -> NH3 + Citrulline in the cytosol. L-Arginine iminohydrolase (EC 3.5.3.6), no gene assigned.
- Carbamoylphosphate + Ornithine <-> H+ + Phosphate + Citrulline in the cytosol. Carbamoyl-phosphate:L-ornithine carbamoyltransferase (EC 2.1.3.3), encoded by gnl_Prokka_MAG1_2_334651_335571.